Ubiquinone and other terpenoid-quinone biosynthesis in Corynebacterium glutamicum (strain R)
Subsystem of Path2Models BMID000000141340, a genome-scale metabolic model of Corynebacterium glutamicum (strain R). It holds 15 reactions and 15 genes.
The model assigns no subsystems; reactions are grouped by the KEGG pathway of their KEGG reaction, so a group may be only a fragment of its pathway. Arrows are two-way because the pipeline did not curate directions.

1. 4-(2-carboxyphenyl)-4-oxobutanoyl-CoA dehydratase (cyclizing), EC 4.1.3.36
   H2O + 1,4-dihydroxy-2-naphthoyl-CoA(4-) <=> H(+) + 4-(2'-carboxyphenyl)-4-oxobutyryl-CoA  (intracellular)
   Genes: cgR_0566 or MetaCyc_GJBE_590_MONOMER

2. O-Succinylbenzoate:CoA ligase (AMP-forming), EC 6.2.1.26
   diphosphate(3-) + AMP + 4-(2'-carboxyphenyl)-4-oxobutyryl-CoA <=> CoA + 2-succinatobenzoate + ATP  (intracellular)
   Genes: cgR_0523 or MetaCyc_GJBE_547_MONOMER

3. (1R,6R)-6-hydroxy-2-succinylcyclohexa-2,4-diene-1-carboxylate hydrolyase (2-succinylbenzoate-forming), EC 4.2.1.113
   2-succinatobenzoate + H2O <=> (1R,6R)-2-(3-carboxylatopropanoyl)-6-hydroxycyclohexa-2,4-diene-1-carboxylate  (intracellular)
   Genes: cgR_0569 or MetaCyc_GJBE_593_MONOMER

4. 2-succinyl-6-hydroxy-2,4-cyclohexadiene-1-carboxylate synthase, EC 4.2.99.20
   (1R,6R)-2-(3-carboxylatopropanoyl)-6-hydroxycyclohexa-2,4-diene-1-carboxylate + pyruvate <=> 2-succinyl-5-enolpyruvyl-6-hydroxy-3-cyclohexene-1-carboxylate  (intracellular)

5. 2-succinyl-5-enolpyruvyl-6-hydroxy-3-cyclohexene-1-carboxylate synthase, EC 2.2.1.9
   H(+) + 2-oxoglutarate + isochorismate(2-) <=> CO(2) + 2-succinyl-5-enolpyruvyl-6-hydroxy-3-cyclohexene-1-carboxylate  (intracellular)
   Genes: cgR_0570 or MetaCyc_GJBE_594_MONOMER

6. 4-Hydroxyphenylpyruvate:oxygen oxidoreductase (hydroxylating,decarboxylating), EC 1.13.11.27
   CO(2) + homogentisate <=> 3-(4-hydroxyphenyl)pyruvate + dioxygen  (intracellular)
   Genes: cgR_0493

7. L-tyrosine:2-oxoglutarate aminotransferase, EC 2.6.1.1, 2.6.1.5, 2.6.1.57, 2.6.1.9
   2-oxoglutarate + L-tyrosine zwitterion <=> 3-(4-hydroxyphenyl)pyruvate + L-glutamate  (intracellular)
   Genes: cgR_0297 or cgR_1985

8. all-trans-polyprenyl diphosphate:1,4-dihydroxy-2-naphthoate polyprenyltransferase, EC 2.5.1.74
   1,4-dihydroxy-2-naphthoate + all-trans-Octaprenyl diphosphate <=> diphosphate(3-) + CO(2) + 2-Demethylmenaquinone  (intracellular)
   Genes: cgR_0521

9. S-adenosyl-L-methione:demethylmenaquinone methyltransferase, EC 2.1.1.163
   H(+) + S-adenosyl-L-homocysteine + Menaquinone <=> S-adenosyl-L-methionine + 2-Demethylmenaquinone  (intracellular)
   Genes: cgR_0574

10. R06859, EC 2.1.1.163
   H(+) + Phylloquinone + S-adenosyl-L-homocysteine <=> S-adenosyl-L-methionine + demethylphylloquinone  (intracellular)
   Genes: cgR_0574

11. R06858, EC 2.5.1.-
   1,4-dihydroxy-2-naphthoate + Phytyl diphosphate <=> diphosphate(3-) + CO(2) + demethylphylloquinone  (intracellular)
   Genes: cgR_0521

12. R08774, EC 2.1.1.201
   S-adenosyl-L-homocysteine + 2-Polyprenyl-3-methyl-6-methoxy-1,4-benzoquinone <=> S-adenosyl-L-methionine + 2-Polyprenyl-6-methoxy-1,4-benzoquinone  (intracellular)
   Genes: cgR_0574

13. methyltransferase, EC 2.1.1.163, 2.1.1.201
   H(+) + S-adenosyl-L-homocysteine + 2-Octaprenyl-3-methyl-6-methoxy-1,4-benzoquinone <=> S-adenosyl-L-methionine + 6-methoxy-2-octaprenyl-1,4-benzoquinone  (intracellular)
   Genes: cgR_0574

14. chorismate hydroxymutase, EC 5.4.4.2, 5.4.99.6
   chorismate(2-) <=> isochorismate(2-)  (intracellular)
   Genes: cgR_1370 or MetaCyc_GJBE_1422_MONOMER

15. 1,4-dihydroxy-2-naphthoyl-CoA hydrolase, EC 3.1.2.28
   H2O + 1,4-dihydroxy-2-naphthoyl-CoA(4-) <=> H(+) + CoA + 1,4-dihydroxy-2-naphthoate  (intracellular)